SRR9222308.asm1 (Gibbons-Lab/2021_microbiome_course_data): Xylan Metabolism
Organism: an organism or community that the file does not name
4 reactions and 1 gene.
The model file names no subsystems; reactions are grouped by the subsystem or pathway that their identifiers have in BiGG, VMH, KEGG or MetaCyc, so a group may be only a fragment of its pathway.

1. Alpha-glucuronidase, de-branching xylan
   H2O + Xylan (4 backbone units, 1 glcur side chain) ⇌ D-Glucuronate + Xylotetraose  (cytosol)

2. Exo-xylosidase
   3 H2O + Xylotetraose ⇌ 4 D-Xylose  (cytosol)
   Genes: k79_101_146

3. Exo-xylosidase
   2 H2O + Xylotriose ⇌ 3 D-Xylose  (cytosol)
   Genes: k79_101_146

4. Exo-xylosidase
   H2O + Xylobiose ⇌ 2 D-Xylose  (cytosol)
   Genes: k79_101_146